Thiamine metabolism in Staphylococcus aureus M1405
Subsystem of AGORA2 Staphylococcus aureus M1405, a genome-scale metabolic model of Staphylococcus aureus M1405, version 2.01. It holds 12 reactions and 9 genes.

1. 4-amino-5-hydroxymethyl-2-methylpyrimidine synthetase
   5-amino-1-(5-phospho-D-ribosyl)imidazole + H2O → 4-Amino-5-hydroxymethyl-2-methylpyrimidine + glycolaldehyde + 0.5 O2 + phosphate  (cytosol)

2. hydroxymethylpyrimidine kinase (ATP), EC 2.7.1.49
   4-Amino-5-hydroxymethyl-2-methylpyrimidine + ATP → 4-Amino-2-methyl-5-phosphomethylpyrimidine + ADP + H+  (cytosol)
   Genes: WWQ_RS14260

3. phosphomethylpyrimidine kinase, EC 2.7.4.7
   4-Amino-2-methyl-5-phosphomethylpyrimidine + ATP → 2-Methyl-4-amino-5-hydroxymethylpyrimidine diphosphate + ADP  (cytosol)
   Genes: 1169276.3.1999_18.peg

4. thiamine-phosphate diphosphorylase, EC 2.5.1.3
   2-Methyl-4-amino-5-hydroxymethylpyrimidine diphosphate + 4-Methyl-5-(2-phosphoethyl)-thiazole + H+ → Diphosphate + Thiamin monophosphate  (cytosol)
   Genes: WWQ_RS14250

5. Thiamin Phosphatase, EC 3.1.3.1, 3.1.3.100, 3.1.3.2
   H2O + Thiamin monophosphate → phosphate + Thiamin  (cytosol)

6. Thiamin Pyrophosphokinase (Ec 2.7.6.2)
   ATP + Thiamin → AMP + H+ + Thiamine diphosphate  (cytosol)
   Genes: WWQ_RS09650

7. thiaminase, EC 3.5.99.2
   H2O + Thiamin → 4-Amino-5-hydroxymethyl-2-methylpyrimidine + 4-Methyl-5-(2-hydroxyethyl)-thiazole + H+  (cytosol)
   Genes: WWQ_RS14265

8. hydroxyethylthiazole kinase, EC 2.7.1.50
   4-Methyl-5-(2-hydroxyethyl)-thiazole + ATP → 4-Methyl-5-(2-phosphoethyl)-thiazole + ADP + H+  (cytosol)
   Genes: WWQ_RS14255

9. Thiamine-phosphate diphosphorylase
   2-Methyl-4-amino-5-hydroxymethylpyrimidine diphosphate + 4-Methyl-5-[2-(phosphonooxy)ethyl]-1,3-thiazole-2-carboxylate + 2 H+ ⇌ CO2 + Diphosphate + Thiamin monophosphate  (cytosol)
   Genes: 1169276.3.1997_5.peg

10. 4-amino-2-methyl-5-phosphomethylpyrimidine synthetase
   5-amino-1-(5-phospho-D-ribosyl)imidazole + H2O + NAD+ → 4-Amino-2-methyl-5-phosphomethylpyrimidine + 2 Formate + 3 H+ + NADH  (cytosol)

11. tRNA uracil 4-sulfurtransferase
   Adenylyl-[ThiS protein] + S-sulfanylcysteine-[IscS protein] + NADPH ⇌ AMP + HS-[IscS protein] + NADP+ + Thiocarboxy-[ThiS protein]  (cytosol)
   Genes: 1169276.3.1593_21.peg

12. thiazole phosphate synthesis
   ATP + L-cysteine + 1-deoxy-D-xylulose 5-phosphate + L-tyrosine → 4-Hydroxy-benzyl alcohol + 4-Methyl-5-(2-phosphoethyl)-thiazole + L-alanine + AMP + CO2 + H2O + H+ + Diphosphate  (cytosol)
   Genes: unknown genes and WWQ_RS11615

Genes: WWQ_RS14255, WWQ_RS14260, 1169276.3.1999_18.peg, 1169276.3.1593_21.peg, WWQ_RS11615, WWQ_RS09650, WWQ_RS14265, WWQ_RS14250, 1169276.3.1997_5.peg